One subsystem of AGORA2 Escherichia coli 99 1805, a genome-scale metabolic model of Escherichia coli 99 1805, version 2.01: 28 reactions and 18 genes.

1. oxidoreductase, EC 1.14.13.-
   2-Octaprenyl-3-methyl-6-methoxy-1,4-benzoquinone + Nicotinamide adenine dinucleotide phosphate - reduced + O2 -> Water + Nicotinamide adenine dinucleotide phosphate + 2-Octaprenyl-3-methyl-5-hydroxy-6-methoxy-1,4-benzoquinone  (cytosol)
   Genes: 1005436.3.772_16.peg

2. 3-demethylubiquinone-9 3-o-methyltransferase, EC 2.1.1.64
   S-Adenosyl-L-methionine + 2-Octaprenyl-3-methyl-5-hydroxy-6-methoxy-1,4-benzoquinone <-> S-Adenosyl-L-homocysteine + Ubiquinone-8  (cytosol)
   Genes: 1005436.3.2687_11.peg or 1005436.3.2687_11.peg

3. S-adenosylmethione,2-demthylmenaquinone methyltransferase (menaquinone 7)
   S-Adenosyl-L-homocysteine + Menaquinol 7 + Nicotinamide adenine dinucleotide phosphate -> 2-Demethylmenaquinone 7 + S-Adenosyl-L-methionine + Nicotinamide adenine dinucleotide phosphate - reduced  (cytosol)

4. 1,4-dihydroxy-2-naphthoate polyprenyltransferase, EC 2.5.1.74
   2-Demethylmenaquinone 7 + Carbon dioxide + Nicotinamide adenine dinucleotide - reduced + Diphosphate -> 1,4-Dihydroxy-2-naphthoate + all-trans-Heptaprenyl diphosphate + Nicotinamide adenine dinucleotide  (cytosol)

5. 1,4-dihydroxy-2-naphthoate octaprenyltransferase (EC 2.5.1.74)
   1,4-Dihydroxy-2-naphthoate + Phytyl diphosphate <-> Carbon dioxide + Demethylphylloquinone + proton + Diphosphate  (cytosol)
   Genes: WP_001308187.1

6. 1,4-dihydroxy-2-naphthoate octaprenyltransferase
   1,4-Dihydroxy-2-naphthoate + all-trans-Octaprenyl diphosphate -> 2-Demethylmenaquinone 8 + Carbon dioxide + proton + Diphosphate  (cytosol)
   Genes: 1005436.3.4535.peg

7. S-adenosylmethione:2-demthylmenaquinone methyltransferase (menaquinone 8)
   2-Demethylmenaquinone 8 + S-Adenosyl-L-methionine <-> S-Adenosyl-L-homocysteine + proton + Menaquinone 8  (cytosol)
   Genes: 1005436.3.4431.peg

8. 1,4-dihydroxy-2-naphthoate octaprenyltransferase, EC 2.5.1.74
   1,4-Dihydroxy-2-naphthoate + proton + all-trans-Octaprenyl diphosphate -> 2-Demethylmenaquinol 8 + Carbon dioxide + Diphosphate  (cytosol)
   Genes: WP_001308187.1

9. S-adenosylmethione:2-demthylmenaquinole methyltransferase (menaquinone 8), EC 2.1.1.163
   2-Demethylmenaquinol 8 + S-Adenosyl-L-methionine -> S-Adenosyl-L-homocysteine + proton + Menaquinol 8  (cytosol)

10. 3-Dimethylubiquinonol 3-methyltransferase, EC 2.1.1.64
   2-Octaprenyl-3-methyl-5-hydroxy-6-methoxy-1,4-benzoquinol + S-Adenosyl-L-methionine -> S-Adenosyl-L-homocysteine + proton + Ubiquinol-8  (cytosol)

11. 2-octaprenyl-6-hydroxyphenol methylase, EC 2.1.1.222, 2.1.1.64
   2-Octaprenyl-6-hydroxyphenol + S-Adenosyl-L-methionine -> 2-Octaprenyl-6-methoxyphenol + S-Adenosyl-L-homocysteine + proton  (cytosol)
   Genes: 1005436.3.2687_11.peg or 1005436.3.2687_11.peg

12. 2-octaprenyl-6-methoxyphenol hydroxylase, EC 1.14.13.-
   2-Octaprenyl-6-methoxyphenol + O2 -> 2-Octaprenyl-6-methoxy-1,4-benzoquinone + Water  (cytosol)
   Genes: 1005436.3.3415.peg

13. 2-octaprenyl-6-methoxyphenol hydroxylase (anaerobic), EC 1.14.13.-
   2-Octaprenyl-6-methoxyphenol + 2 ATP + 3 Water + Nicotinamide adenine dinucleotide -> 2-Octaprenyl-6-methoxy-1,4-benzoquinol + 2 ADP + 3 proton + Nicotinamide adenine dinucleotide - reduced + 2 hydrogenphosphate  (cytosol)

14. 2-Octaprenyl-6-methoxy-benzoquinol methylase, EC 2.1.1.201
   2-Octaprenyl-6-methoxy-1,4-benzoquinol + S-Adenosyl-L-methionine -> 2-Octaprenyl-3-methyl-6-methoxy- 1,4-benzoquinol + S-Adenosyl-L-homocysteine + proton  (cytosol)

15. 2-Octaprenyl-3-methyl-6-methoxy-1,4-benzoquinol hydroxylase (anaerobic), EC 1.14.13.-
   2-Octaprenyl-3-methyl-6-methoxy- 1,4-benzoquinol + 2 ATP + 3 Water + Nicotinamide adenine dinucleotide -> 2-Octaprenyl-3-methyl-5-hydroxy-6-methoxy-1,4-benzoquinol + 2 ADP + 3 proton + Nicotinamide adenine dinucleotide - reduced + 2 hydrogenphosphate  (cytosol)

16. Chorismate pyruvate lyase, EC 4.1.3.40
   chorismate -> 4-hydroxybenzoate + Pyruvate  (cytosol)
   Genes: 1005436.3.4645_1.peg

17. Hydroxybenzoate octaprenyltransferase, EC 2.5.1.39
   4-hydroxybenzoate + all-trans-Octaprenyl diphosphate -> 3-Octaprenyl-4-hydroxybenzoate + Diphosphate  (cytosol)
   Genes: 1005436.3.4646_4.peg

18. Octaprenyl-hydroxybenzoate decarboxylase, EC 4.1.1.-
   3-Octaprenyl-4-hydroxybenzoate + proton -> 2-Octaprenylphenol + Carbon dioxide  (cytosol)
   Genes: 1005436.3.4439_6.peg

19. 2-Octaprenylphenol hydroxylase (anaerobic)
   2-Octaprenylphenol + 2 ATP + 3 Water + Nicotinamide adenine dinucleotide -> 2-Octaprenyl-6-hydroxyphenol + 2 ADP + 3 proton + Nicotinamide adenine dinucleotide - reduced + 2 hydrogenphosphate  (cytosol)

20. 2 succinyl 6 hydroxy 2 4 cyclohexadiene 1 carboxylate synthase, EC 4.2.99.20, 2.2.1.9
   2-Oxoglutarate + proton + Isochorismate <-> 2-Succinyl-6-hydroxy-2,4-cyclohexadiene-1-carboxylate + Carbon dioxide + Pyruvate  (cytosol)

21. O-succinylbenzoate-CoA synthase, EC 4.2.1.-
   2-Succinyl-6-hydroxy-2,4-cyclohexadiene-1-carboxylate -> Water + o-Succinylbenzoate  (cytosol)
   Genes: 1005436.3.2723.peg

22. o-succinylbenzoate-CoA ligase, EC 6.2.1.26
   ATP + Coenzyme A + o-Succinylbenzoate -> AMP + Diphosphate + O-Succinylbenzoyl-CoA  (cytosol)
   Genes: 1005436.3.2722.peg

23. 1,4-dihydroxy-2-naphthoyl-CoA synthase
   proton + O-Succinylbenzoyl-CoA -> 1,4-Dihydroxy-2-naphthoyl-CoA + Water  (cytosol)
   Genes: BC69_RS14045

24. 1,4-dihydroxy-2-naphthoyl-CoA hydrolase
   1,4-Dihydroxy-2-naphthoyl-CoA + Water -> Coenzyme A + 1,4-Dihydroxy-2-naphthoate + proton  (cytosol)
   Genes: 1005436.3.2023.peg

25. naphthoate synthase, EC 4.1.3.36
   O-Succinylbenzoyl-CoA -> Coenzyme A + 1,4-Dihydroxy-2-naphthoate  (cytosol)
   Genes: 1005436.3.2724.peg

26. isochorismate synthase, EC 5.4.99.6
   chorismate <-> Isochorismate  (cytosol)
   Genes: 1005436.3.698.peg or 1005436.3.2727.peg

27. 2-succinyl-5-enolpyruvyl-6-hydroxy-3-cyclohexene-1-carboxylic-acid synthase, EC 2.2.1.9
   2-Oxoglutarate + proton + Isochorismate -> 2-Succinyl-5-enolpyruvyl-6-hydroxy-3-cyclohexene-1-carboxylate + Carbon dioxide  (cytosol)
   Genes: 1005436.3.2726.peg

28. 2-succinyl-6-hydroxy-2,4-cyclohexadiene-1-carboxylate synthase, EC 4.2.99.20
   2-Succinyl-5-enolpyruvyl-6-hydroxy-3-cyclohexene-1-carboxylate -> 2-Succinyl-6-hydroxy-2,4-cyclohexadiene-1-carboxylate + Pyruvate  (cytosol)
   Genes: 1005436.3.2725.peg

Subsystem: Ubiquinone and other terpenoid-quinone biosynthesis